One subsystem of AGORA2 Enterococcus faecalis B15725, a genome-scale metabolic model of Enterococcus faecalis B15725, version 2.01: 7 reactions and 2 genes.

- Fe2+ + Protoporphyrin → 2 H+ + Protoheme in the cytosol. Ferrochelatase, Cytosol, encoded by Q93_RS04935. MetaNetX MNXR70157.
- L-Glutamate 1-semialdehyde ⇌ 5-Amino-4-oxopentanoate in the cytosol. glutamate-1-semialdehyde aminotransferase (EC 5.4.3.8), no gene assigned. MetaNetX MNXR2422.
- 2 5-Amino-4-oxopentanoate → 2 H2O + H+ + Porphobilinogen in the cytosol. Porphobilinogen Synthase (EC 4.2.1.24), no gene assigned. Rhea 24067; KEGG R00036; MetaNetX MNXR103095.
- H2O + 4 Porphobilinogen → Hydroxymethylbilane + 4 Ammonium in the cytosol. Hydroxymethylbilane Synthase (EC 2.5.1.61, 4.3.1.8), no gene assigned. Rhea 13188; KEGG R00084; MetaNetX MNXR100658.
- Hydroxymethylbilane → H2O + Uroporphyrinogen III in the cytosol. Uroporphyrinogen-Iii Synthase (EC 4.2.1.75), no gene assigned. KEGG R03165; MetaNetX MNXR105139.
- 4 H+ + Uroporphyrinogen III → 4 CO2 + Coproporphyrinogen III in the cytosol. Uroporphyrinogen Decarboxylase (Uroporphyrinogen Iii) (EC 4.1.1.37), no gene assigned. KEGG R03197; MetaNetX MNXR105140.
- Coproporphyrinogen III + 2 H+ + O2 → 2 CO2 + 2 H2O + Protoporphyrinogen IX in the cytosol. Coproporphyrinogen Oxidase (O2 Required) (EC 1.3.3.3), encoded by Q93_RS12750. Rhea 18260; KEGG R03220; MetaNetX MNXR96880.

Subsystem: Heme synthesis